One subsystem of KBase model GCF_000145035.1, a genome-scale metabolic model of Butyrivibrio proteoclasticus B316: 4 reactions and 8 genes.
The model file names no subsystems; reactions are grouped by the subsystem or pathway that their identifiers have in BiGG, VMH, KEGG or MetaCyc, so a group may be only a fragment of its pathway.

1. rxn02527, EC 1.1.1.-
   NADH + H+ + Butanal <=> NAD + n-Butanol  (cytosol)
   Genes: BPR_RS15850

2. Acetoacetate:CoA ligase (AMP-forming), EC 6.2.1.16
   ATP + CoA + Acetoacetate => PPi + AMP + H+ + Acetoacetyl-CoA  (cytosol)
   Genes: BPR_RS07630 and BPR_RS01335 and BPR_RS01350 and BPR_RS01360 and BPR_RS11080

3. butanoyl-CoA:phosphate butanoyltransferase, EC 2.3.1.19
   Phosphate + Butyryl-CoA <=> CoA + Butanoylphosphate  (cytosol)
   Genes: BPR_RS11750

4. ATP:butanoate 1-phosphotransferase, EC 2.7.2.7
   ATP + Butyrate <=> ADP + Butanoylphosphate  (cytosol)
   Genes: BPR_RS11745

Genes: BPR_RS15850, BPR_RS07630, BPR_RS01335, BPR_RS01350, BPR_RS01360, BPR_RS11080, BPR_RS11750, BPR_RS11745

Subsystem: Butanoate metabolism